AGORA2 Shigella flexneri K 315: Cholesterol metabolism
Organism: Shigella flexneri K 315
4 reactions and 3 genes.

1. Dimethylallyltranstransferase, EC 2.5.1.1
   Dimethylallyl diphosphate + Isopentenyl diphosphate -> Geranyl diphosphate + Diphosphate  (cytosol)
   Genes: unknown gene and BE26_RS01715 and BE26_RS16155 and unknown gene
   Rhea 22411; KEGG R01658; MetaNetX MNXR97512

2. Geranyltranstransferase, EC 2.5.1.10
   Geranyl diphosphate + Isopentenyl diphosphate -> Farnesyl diphosphate + Diphosphate  (cytosol)
   Genes: unknown gene and BE26_RS16155 and BE26_RS01715 and unknown gene
   Rhea 19364; KEGG R02003; MetaNetX MNXR99634

3. Farnesyltranstransferase, EC 2.5.1.29
   Farnesyl diphosphate + Isopentenyl diphosphate -> 2-trans,6-trans,10-trans-geranylgeranyl diphosphate(3-) + Diphosphate  (cytosol)
   Genes: BE26_RS16155
   MetaNetX MNXR55435

4. Farnesyltranstransferase (Trans, Trans, Cis-Geranylgeranyl Diphosphate-Generating), EC 2.5.1.-
   Farnesyl diphosphate + Isopentenyl diphosphate -> Diphosphate + trans,trans,cis-Geranylgeranyl diphosphate  (cytosol)
   Genes: BE26_RS00865
   MetaNetX MNXR99666

Genes: BE26_RS01715, BE26_RS16155, BE26_RS00865